A KEGG organism pathway
Organism: Blautia wexlerae (Prokaryotes > Bacteria > Clostridia > Blautia) (part 2 of 2)
Genes are placed on KEGG's reference pathway by orthology. The organism may not use every step.

## Further reactions
- trans,trans-Farnesyl diphosphate <=> di-trans,poly-cis-Undecaprenyl diphosphate. trans,trans-Farnesyl diphosphate + 8 Isopentenyl diphosphate <=> di-trans,poly-cis-Undecaprenyl diphosphate + 8 Diphosphate (R06447, EC 2.5.1.31). Catalysed by undecaprenyl diphosphate synthase: NQ550_06265.
- Acyl-carrier protein + Malonyl-CoA <=> Malonyl-[acyl-carrier protein]. Malonyl-CoA + Acyl-carrier protein <=> CoA + Malonyl-[acyl-carrier protein] (R01626, EC 2.3.1.39). Catalysed by [acyl-carrier-protein] S-malonyltransferase: fabD (NQ550_10290), fabD (NQ550_14375).
- Propanoyl-CoA + Malonyl-CoA <=> 3,5,7,9,11,13,15,17,19-Nonaoxo-henicosanoyl-[acp]. Propanoyl-CoA + 9 Malonyl-CoA + Acyl-carrier protein <=> 3,5,7,9,11,13,15,17,19-Nonaoxo-henicosanoyl-[acp] + 9 CO2 + 9 CoA (R06644, EC 2.3.1.-). Catalysed by minimal PKS ketosynthase (KS/KS alpha): NQ550_10275.
- Acetyl-CoA <=> Malonyl-CoA. ATP + Acetyl-CoA + HCO3- <=> ADP + Orthophosphate + Malonyl-CoA (R00742, EC 6.4.1.2). Catalysed by acetyl-CoA carboxylase, biotin carboxylase subunit: accC (NQ550_06570), accC (NQ550_10200), NQ550_14350; acetyl-CoA carboxylase biotin carboxyl carrier protein: accB (NQ550_06565), NQ550_10195, accB (NQ550_14360).
- Acetaldehyde <=> Acetate. Acetaldehyde + NAD+ + H2O <=> Acetate + NADH + H+ (R00710, EC 1.2.1.3). Catalysed by aldehyde dehydrogenase (NAD+): NQ550_11375.
- cis-beta-D-Glucosyl-2-hydroxycinnamate <=> cis-2-Hydroxycinnamate. cis-beta-D-Glucosyl-2-hydroxycinnamate + H2O <=> cis-2-Hydroxycinnamate + D-Glucose (R04998, EC 3.2.1.21). Catalysed by beta-glucosidase: NQ550_05070, NQ550_06185, NQ550_17005, NQ550_17915, NQ550_18465.
- Malonyl-CoA <=> Dodecanoyl-[acyl-carrier protein]. Malonyl-CoA + Acetyl-CoA <=> Dodecanoyl-[acyl-carrier protein] (R11671). Catalysed by 3-oxoacyl-[acyl-carrier protein] reductase: fabG (NQ550_14370); [acyl-carrier-protein] S-malonyltransferase: fabD.
- L-Aspartate <=> Oxaloacetate. L-Aspartate + 2-Oxoglutarate <=> Oxaloacetate + L-Glutamate (R00355, EC 2.6.1.1). Catalysed by aspartate aminotransferase: NQ550_18285.
- Oxaloacetate <=> Phosphoenolpyruvate. ATP + Oxaloacetate <=> ADP + Phosphoenolpyruvate + CO2 (R00341, EC 4.1.1.49). Catalysed by phosphoenolpyruvate carboxykinase (ATP): pckA (NQ550_13925).
- Glycerone phosphate <=> sn-Glycerol 1-phosphate. sn-Glycerol 1-phosphate + NAD+ <=> Glycerone phosphate + NADH + H+ (R05679, EC 1.1.1.261). Catalysed by glycerol-1-phosphate dehydrogenase [NAD(P)+]: NQ550_05830.
- Glycerone phosphate <=> sn-Glycerol 1-phosphate. sn-Glycerol 1-phosphate + NADP+ <=> Glycerone phosphate + NADPH + H+ (R05680, EC 1.1.1.261). Catalysed by glycerol-1-phosphate dehydrogenase [NAD(P)+]: NQ550_05830.
- Pyruvate <=> Phosphoenolpyruvate. ATP + Pyruvate <=> ADP + Phosphoenolpyruvate (R00200, EC 2.7.1.40). Catalysed by pyruvate kinase: pyk (NQ550_16350).
- Pyruvate <=> Acetyl-CoA. 2 Reduced ferredoxin + Acetyl-CoA + CO2 + 2 H+ <=> 2 Oxidized ferredoxin + Pyruvate + CoA (R01196, EC 1.2.7.1). Catalysed by pyruvate-ferredoxin/flavodoxin oxidoreductase: nifJ (NQ550_10980).
- L-Tyrosine <=> 3-(4-Hydroxyphenyl)pyruvate. L-Tyrosine + 2-Oxoglutarate <=> 3-(4-Hydroxyphenyl)pyruvate + L-Glutamate (R00734, EC 2.6.1.1, 2.6.1.9). Catalysed by histidinol-phosphate aminotransferase: hisC; aspartate aminotransferase: NQ550_18285.
- Dimethylallyl diphosphate <=> tRNA containing 6-isopentenyladenosine. Dimethylallyl diphosphate + tRNA adenine <=> Diphosphate + tRNA containing 6-isopentenyladenosine (R01122, EC 2.5.1.75). Catalysed by tRNA dimethylallyltransferase: miaA (NQ550_10615).
- Dimethylallyl diphosphate <=> 1-Hydroxy-2-methyl-2-butenyl 4-diphosphate. Dimethylallyl diphosphate + 2 Oxidized ferredoxin + H2O <=> 1-Hydroxy-2-methyl-2-butenyl 4-diphosphate + 2 Reduced ferredoxin + 2 H+ (R08210, EC 1.17.7.4). Catalysed by 4-hydroxy-3-methylbut-2-en-1-yl diphosphate reductase: ispH.
- L-Valine <=> 3-Methyl-2-oxobutanoic acid. L-Valine + Pyruvate <=> 3-Methyl-2-oxobutanoic acid + L-Alanine (R01215, EC 2.6.1.66). Catalysed by alanine-synthesizing transaminase: NQ550_21660.
- L-Glutamate <=> 2-Oxoglutarate. 2 L-Glutamate + NADP+ <=> L-Glutamine + 2-Oxoglutarate + NADPH + H+ (R00114, EC 1.4.1.13). Catalysed by glutamate synthase (NADPH) small chain: NQ550_06855, gltA (NQ550_13635).
- L-Glutamate <=> L-Glutamyl 5-phosphate. ATP + L-Glutamate <=> ADP + L-Glutamyl 5-phosphate (R00239, EC 2.7.2.11). Catalysed by glutamate 5-kinase: proB (NQ550_10740).
- L-Glutamate <=> N-Acetyl-L-glutamate. Acetyl-CoA + L-Glutamate <=> CoA + N-Acetyl-L-glutamate (R00259, EC 2.3.1.1). Catalysed by glutamate N-acetyltransferase / amino-acid N-acetyltransferase: argJ (NQ550_02395).
- N-Acetyl-L-glutamate <=> N-Acetyl-L-glutamate 5-phosphate. ATP + N-Acetyl-L-glutamate <=> ADP + N-Acetyl-L-glutamate 5-phosphate (R02649, EC 2.7.2.8). Catalysed by acetylglutamate kinase: argB (NQ550_02400).
- 3-Phospho-D-glycerate <=> 3-Phospho-D-glyceroyl phosphate. ATP + 3-Phospho-D-glycerate <=> ADP + 3-Phospho-D-glyceroyl phosphate (R01512, EC 2.7.2.3). Catalysed by phosphoglycerate kinase: NQ550_14140.
- 3-Phospho-D-glycerate <=> 3-Phosphonooxypyruvate. 3-Phospho-D-glycerate + NAD+ <=> 3-Phosphonooxypyruvate + NADH + H+ (R01513, EC 1.1.1.95). Catalysed by D-3-phosphoglycerate dehydrogenase / 2-oxoglutarate reductase: NQ550_11715.
- L-Serine <=> Pyruvate. L-Serine <=> Pyruvate + Ammonia (R00220, EC 4.3.1.17, 4.3.1.19). Catalysed by L-serine dehydratase: sdaAB (NQ550_16155), sdaAA (NQ550_16160); threonine dehydratase: ilvA (NQ550_07625).
- L-Serine <=> O-Phospho-L-serine. O-Phospho-L-serine + H2O <=> L-Serine + Orthophosphate (R00582, EC 3.1.3.3). Catalysed by phosphoserine / homoserine phosphotransferase: thrH.
- O-Phospho-L-serine <=> 3-Phosphonooxypyruvate. O-Phospho-L-serine + 2-Oxoglutarate <=> 3-Phosphonooxypyruvate + L-Glutamate (R04173, EC 2.6.1.52). Catalysed by phosphoserine aminotransferase: serC (NQ550_11720).
- 2-(2'-Methylthio)ethylmalic acid <=> 3-(2'-Methylthio)ethylmalic acid (R08620, EC 4.2.1.170). Catalysed by 3-isopropylmalate/(R)-2-methylmalate dehydratase large subunit: NQ550_21670, NQ550_21680.
- 2-Oxo-5-methylthiopentanoic acid <=> Homomethionine. 2-Oxo-5-methylthiopentanoic acid + L-Amino acid <=> Homomethionine + 2-Oxo acid (R08622, EC 2.6.1.-). Catalysed by branched-chain amino acid aminotransferase: NQ550_04910.
- D-Glycerate <=> 2-Phospho-D-glycerate. D-Glycerate + ATP <=> 2-Phospho-D-glycerate + ADP (R08572, EC 2.7.1.165). Catalysed by glycerate 2-kinase: NQ550_19130.
- 2-Phospho-D-glycerate <=> Phosphoenolpyruvate. 2-Phospho-D-glycerate <=> Phosphoenolpyruvate + H2O (R00658, EC 4.2.1.11). Catalysed by enolase 1/2/3: eno (NQ550_06225), eno (NQ550_09490).
- 2-Phospho-D-glycerate <=> 3-Phospho-D-glycerate (R01518, EC 5.4.2.12). Catalysed by 2,3-bisphosphoglycerate-independent phosphoglycerate mutase: gpmI (NQ550_14100).
- Ammonia <=> Carbamoyl phosphate. ATP + Ammonia + HCO3- <=> ADP + Carbamoyl phosphate + H2O (R00150, EC 2.7.2.2). Catalysed by carbamate kinase: arcC (NQ550_10875), NQ550_17115.
- Ammonia <=> L-Glutamine. L-Glutamine + H2O <=> L-Glutamate + Ammonia (R00256, EC 6.3.5.5). Catalysed by carbamoyl-phosphate synthase large subunit: carB; carbamoyl-phosphate synthase small subunit: NQ550_02860.
- L-Proline <=> (S)-1-Pyrroline-5-carboxylate. L-Proline + NAD+ <=> (S)-1-Pyrroline-5-carboxylate + NADH + H+ (R01248, EC 1.5.1.2). Catalysed by pyrroline-5-carboxylate reductase: proC (NQ550_03115).
- L-Proline <=> (S)-1-Pyrroline-5-carboxylate. L-Proline + NADP+ <=> (S)-1-Pyrroline-5-carboxylate + NADPH + H+ (R01251, EC 1.5.1.2). Catalysed by pyrroline-5-carboxylate reductase: proC.
- ATP + Glycerol <=> ADP + sn-Glycerol 3-phosphate (R00847, EC 2.7.1.30). Catalysed by glycerol kinase: glpK (NQ550_01160), glpK (NQ550_09340).
- Links D-Glyceraldehyde and D-Glycerate. D-Glyceraldehyde + NAD+ + H2O <=> D-Glycerate + NADH + H+ (R01752, EC 1.2.1.3). Catalysed by aldehyde dehydrogenase (NAD+): NQ550_11375.
- CDP-diacylglycerol <=> Phosphatidylserine. CDP-diacylglycerol + L-Serine <=> CMP + Phosphatidylserine (R01800, EC 2.7.8.8). Catalysed by CDP-diacylglycerol---serine O-phosphatidyltransferase: NQ550_06660.
- Phosphatidylserine <=> Phosphatidylethanolamine. Phosphatidylserine <=> Phosphatidylethanolamine + CO2 (R02055, EC 4.1.1.65). Catalysed by phosphatidylserine decarboxylase: NQ550_06665.
- Phosphatidate <=> CDP-diacylglycerol. CTP + Phosphatidate <=> Diphosphate + CDP-diacylglycerol (R01799, EC 2.7.7.41). Catalysed by phosphatidate cytidylyltransferase: NQ550_06270.
- Phosphatidate <=> 1-Acyl-sn-glycerol 3-phosphate. Phosphatidate + CoA <=> 1-Acyl-sn-glycerol 3-phosphate + Acyl-CoA (R02241, EC 2.3.1.51). Catalysed by 1-acyl-sn-glycerol-3-phosphate acyltransferase: NQ550_00130, NQ550_00640.
- L-Glutamate 5-semialdehyde <=> L-Glutamyl 5-phosphate. L-Glutamate 5-semialdehyde + Orthophosphate + NADP+ <=> L-Glutamyl 5-phosphate + NADPH + H+ (R03313, EC 1.2.1.41). Catalysed by glutamate-5-semialdehyde dehydrogenase: NQ550_10725.
- N-Acetyl-L-glutamate 5-semialdehyde <=> N-Acetyl-L-glutamate 5-phosphate. N-Acetyl-L-glutamate 5-semialdehyde + Orthophosphate + NADP+ <=> N-Acetyl-L-glutamate 5-phosphate + NADPH + H+ (R03443, EC 1.2.1.38). Catalysed by N-acetyl-gamma-glutamyl-phosphate reductase: argC (NQ550_02390).
- S-Adenosylmethioninamine + Putrescine <=> Spermidine. S-Adenosylmethioninamine + Putrescine <=> 5'-Methylthioadenosine + Spermidine (R01920, EC 2.5.1.16). Catalysed by spermidine synthase: speE (NQ550_02055).
- sn-Glycerol 3-phosphate <=> Glycerone phosphate. sn-Glycerol 3-phosphate + NAD+ <=> Glycerone phosphate + NADH + H+ (R00842, EC 1.1.1.94). Catalysed by glycerol-3-phosphate dehydrogenase (NAD(P)+): NQ550_13550.
- sn-Glycerol 3-phosphate <=> Glycerone phosphate. sn-Glycerol 3-phosphate + NADP+ <=> Glycerone phosphate + NADPH + H+ (R00844, EC 1.1.1.94). Catalysed by glycerol-3-phosphate dehydrogenase (NAD(P)+): NQ550_13550.
- sn-Glycerol 3-phosphate <=> 1-Acyl-sn-glycerol 3-phosphate. Acyl phosphate + sn-Glycerol 3-phosphate <=> 1-Acyl-sn-glycerol 3-phosphate + Orthophosphate (R12241, EC 2.3.1.275). Catalysed by acyl phosphate:glycerol-3-phosphate acyltransferase: plsY (NQ550_13555).
- D-Ribulose 5-phosphate <=> D-Xylulose 5-phosphate (R01529, EC 5.1.3.1). Catalysed by ribulose-phosphate 3-epimerase: rpe (NQ550_17055).
- D-Fructose 6-phosphate <=> D-Fructose 1,6-bisphosphate. ATP + D-Fructose 6-phosphate <=> ADP + D-Fructose 1,6-bisphosphate (R00756, EC 2.7.1.11). Catalysed by 6-phosphofructokinase 1: pfkA (NQ550_00410); ATP-dependent phosphofructokinase / diphosphate-dependent phosphofructokinase: NQ550_01635, NQ550_04340, NQ550_11625, NQ550_21445.
- D-Fructose 1,6-bisphosphate <=> Glycerone phosphate + D-Glyceraldehyde 3-phosphate (R01068, EC 4.1.2.13). Catalysed by fructose-bisphosphate aldolase, class II: fba (NQ550_04570), NQ550_21390.
- D-Glyceraldehyde 3-phosphate <=> Glycerone phosphate (R01015, EC 5.3.1.1). Catalysed by triosephosphate isomerase (TIM): tpiA (NQ550_14135).
- D-Glyceraldehyde 3-phosphate <=> 3-Phospho-D-glyceroyl phosphate. D-Glyceraldehyde 3-phosphate + Orthophosphate + NAD+ <=> 3-Phospho-D-glyceroyl phosphate + NADH + H+ (R01061, EC 1.2.1.12). Catalysed by glyceraldehyde 3-phosphate dehydrogenase (phosphorylating): gap (NQ550_14145).
- D-Glyceraldehyde 3-phosphate + D-Fructose 6-phosphate <=> D-Erythrose 4-phosphate + D-Xylulose 5-phosphate. D-Fructose 6-phosphate + D-Glyceraldehyde 3-phosphate <=> D-Erythrose 4-phosphate + D-Xylulose 5-phosphate (R01067, EC 2.2.1.1). Catalysed by transketolase: NQ550_01165, NQ550_01170, NQ550_01665, NQ550_01670.
- D-Glyceraldehyde 3-phosphate + Sedoheptulose 7-phosphate <=> D-Xylulose 5-phosphate + D-Ribose 5-phosphate. Sedoheptulose 7-phosphate + D-Glyceraldehyde 3-phosphate <=> D-Ribose 5-phosphate + D-Xylulose 5-phosphate (R01641, EC 2.2.1.1). Catalysed by transketolase: NQ550_01165, NQ550_01170, NQ550_01665, NQ550_01670.
- D-Ribose 5-phosphate <=> 5-Phospho-alpha-D-ribose 1-diphosphate. ATP + D-Ribose 5-phosphate <=> AMP + 5-Phospho-alpha-D-ribose 1-diphosphate (R01049, EC 2.7.6.1). Catalysed by ribose-phosphate pyrophosphokinase: NQ550_01565, NQ550_13570.
- D-Ribose 5-phosphate <=> D-Ribulose 5-phosphate (R01056, EC 5.3.1.6). Catalysed by ribose 5-phosphate isomerase B: rpiB (NQ550_04490).
- D-Glyceraldehyde 3-phosphate + Sedoheptulose 7-phosphate <=> D-Erythrose 4-phosphate + D-Fructose 6-phosphate. Sedoheptulose 7-phosphate + D-Glyceraldehyde 3-phosphate <=> D-Erythrose 4-phosphate + D-Fructose 6-phosphate (R08575, EC 2.2.1.2). Catalysed by transaldolase: fsa (NQ550_01660).
- D-Fructose 6-phosphate <=> D-Fructose 1,6-bisphosphate. D-Fructose 1,6-bisphosphate + H2O <=> D-Fructose 6-phosphate + Orthophosphate (R00762, EC 3.1.3.11). Catalysed by fructose-1,6-bisphosphatase III: NQ550_04935.
- D-Fructose 6-phosphate <=> D-Fructose 1,6-bisphosphate. Diphosphate + D-Fructose 6-phosphate <=> Orthophosphate + D-Fructose 1,6-bisphosphate (R00764, EC 2.7.1.90). Catalysed by ATP-dependent phosphofructokinase / diphosphate-dependent phosphofructokinase: NQ550_01635, NQ550_04340, NQ550_11625, NQ550_21445.
- Indole <=> L-Tryptophan. L-Serine + Indole <=> L-Tryptophan + H2O (R00674, EC 4.2.1.20). Catalysed by tryptophan synthase alpha chain: trpA; tryptophan synthase beta chain: trpB.
- meso-2,6-Diaminoheptanedioate <=> L-2-Amino-6-oxoheptanedioate. meso-2,6-Diaminoheptanedioate + NADP+ + H2O <=> L-2-Amino-6-oxoheptanedioate + Ammonia + NADPH + H+ (R02755, EC 1.4.1.16). Catalysed by diaminopimelate dehydrogenase: NQ550_05455.
- L-Arginine <=> Agmatine. L-Arginine <=> Agmatine + CO2 (R00566, EC 4.1.1.19). Catalysed by arginine decarboxylase: NQ550_02050.
- Agmatine <=> N-Carbamoylputrescine. Agmatine + H2O <=> N-Carbamoylputrescine + Ammonia (R01416, EC 3.5.3.12). Catalysed by agmatine deiminase: aguA (NQ550_02070).
- Agmatine <=> N1-[(S)-3-amino-3-carboxypropyl]agmatine. N1-[(S)-3-amino-3-carboxypropyl]agmatine + NADP+ + H2O <=> Agmatine + L-Aspartate 4-semialdehyde + NADPH + H+ (R13291, EC 1.5.1.55). Catalysed by carboxyaminopropylagmatine dehydrogenase: NQ550_02060.
- N1-[(S)-3-amino-3-carboxypropyl]agmatine <=> N1-(3-Aminopropyl)agmatine. N1-[(S)-3-amino-3-carboxypropyl]agmatine <=> N1-(3-Aminopropyl)agmatine + CO2 (R13284, EC 4.1.1.127). Catalysed by carboxyaminopropylagmatine decarboxylase: nspC (NQ550_02065).
- Prephenate <=> 3-(4-Hydroxyphenyl)pyruvate. Prephenate + NAD+ <=> 3-(4-Hydroxyphenyl)pyruvate + CO2 + NADH + H+ (R01728, EC 1.3.1.12). Catalysed by prephenate dehydrogenase: NQ550_07750.
- Isocitrate <=> Oxalosuccinate. Isocitrate + NADP+ <=> Oxalosuccinate + NADPH + H+ (R01899, EC 1.1.1.42). Catalysed by isocitrate dehydrogenase: NQ550_13685.
- Oxalosuccinate <=> 2-Oxoglutarate. Oxalosuccinate <=> 2-Oxoglutarate + CO2 (R00268, EC 1.1.1.42). Catalysed by isocitrate dehydrogenase: NQ550_13685.
- (S)-Malate <=> Fumarate. (S)-Malate <=> Fumarate + H2O (R01082, EC 4.2.1.2). Catalysed by fumarate hydratase subunit alpha: NQ550_09300; fumarate hydratase subunit beta: NQ550_09305.
- D-Glucose 1-phosphate <=> alpha-D-Glucose 6-phosphate (R00959, EC 5.4.2.2). Catalysed by phosphoglucomutase: NQ550_00500.
- alpha-D-Glucose 6-phosphate <=> beta-D-Glucose 6-phosphate (R02739, EC 5.3.1.9). Catalysed by glucose-6-phosphate isomerase: NQ550_19305.
- D-Glucono-1,5-lactone 6-phosphate <=> 6-Phospho-D-gluconate. D-Glucono-1,5-lactone 6-phosphate + H2O <=> 6-Phospho-D-gluconate (R02035, EC 3.1.1.31). Catalysed by 6-phosphogluconolactonase: NQ550_07425.
- alpha-D-Glucose 6-phosphate <=> beta-D-Fructose 6-phosphate (R02740, EC 5.3.1.9). Catalysed by glucose-6-phosphate isomerase: NQ550_19305.
- alpha-D-Glucose 6-phosphate <=> D-Fructose 6-phosphate (R13199, EC 5.3.1.9). Catalysed by glucose-6-phosphate isomerase: NQ550_19305.
- D-Glucose 1-phosphate <=> D-Glucose 6-phosphate (R08639, EC 5.4.2.2). Catalysed by phosphoglucomutase: NQ550_00500.
- D-Glucose 6-phosphate <=> D-Glucose. ATP + D-Glucose <=> ADP + D-Glucose 6-phosphate (R00299, EC 2.7.1.2). Catalysed by glucokinase: NQ550_03525.
- D-Glucose 6-phosphate <=> D-Fructose 6-phosphate (R00771, EC 5.3.1.9). Catalysed by glucose-6-phosphate isomerase: NQ550_19305.
- 1D-myo-Inositol 3-phosphate <=> myo-Inositol. 1D-myo-Inositol 3-phosphate + H2O <=> myo-Inositol + Orthophosphate (R01187, EC 3.1.3.25). Catalysed by myo-inositol-1(or 4)-monophosphatase: NQ550_13825.
- Starch <=> D-Glucose 1-phosphate. Starch + Orthophosphate <=> Amylose + D-Glucose 1-phosphate (R02111, EC 2.4.1.1). Catalysed by glycogen phosphorylase: NQ550_00530, glgP (NQ550_01225); 4-alpha-glucanotransferase: malQ (NQ550_16360), malQ (NQ550_18170).
- Starch <=> Maltose + Dextrin. Starch <=> Dextrin + Maltose (R02112, EC 3.2.1.133). Catalysed by cyclomaltodextrinase / maltogenic alpha-amylase / neopullulanase: NQ550_18265.
- Maltodextrin <=> Maltose. Maltodextrin + H2O <=> Maltose (R11262, EC 3.2.1.133). Catalysed by cyclomaltodextrinase / maltogenic alpha-amylase / neopullulanase: NQ550_18265.
- L-Homoserine <=> O-Succinyl-L-homoserine. Succinyl-CoA + L-Homoserine <=> CoA + O-Succinyl-L-homoserine (R01777, EC 2.3.1.46). Catalysed by homoserine O-succinyltransferase/O-acetyltransferase: metA (NQ550_11275).
- Succinate <=> Fumarate. Quinone + Succinate <=> Hydroquinone + Fumarate (R02164, EC 1.3.5.1). Catalysed by succinate dehydrogenase flavoprotein subunit: NQ550_12930; succinate dehydrogenase iron-sulfur subunit: NQ550_12925.
- L-Threonine <=> Glycine. L-Threonine <=> Glycine + Acetaldehyde (R00751, EC 4.1.2.48). Catalysed by threonine aldolase: NQ550_21525.
- L-Threonine <=> 2-Oxobutanoate. L-Threonine <=> 2-Oxobutanoate + Ammonia (R00996, EC 4.3.1.19). Catalysed by threonine dehydratase: ilvA.
- Aminofructose 6-phosphate <=> Iminoerythrose 4-phosphate. Aminofructose 6-phosphate + D-Ribose 5-phosphate <=> Iminoerythrose 4-phosphate + Sedoheptulose 7-phosphate (R06590, EC 2.2.1.1). Catalysed by transketolase: NQ550_01165, NQ550_01170, NQ550_01665, NQ550_01670.
- AMP <=> ADP. ATP + AMP <=> 2 ADP (R00127, EC 2.7.4.3). Catalysed by adenylate kinase: NQ550_15185.
- IMP <=> 1-(5'-Phosphoribosyl)-5-formamido-4-imidazolecarboxamide. IMP + H2O <=> 1-(5'-Phosphoribosyl)-5-formamido-4-imidazolecarboxamide (R01127, EC 3.5.4.10). Catalysed by phosphoribosylaminoimidazolecarboxamide formyltransferase / IMP cyclohydrolase: NQ550_05005; IMP cyclohydrolase: NQ550_05000.
- IMP <=> Xanthosine 5'-phosphate. IMP + NAD+ + H2O <=> Xanthosine 5'-phosphate + NADH + H+ (R01130, EC 1.1.1.205). Catalysed by IMP dehydrogenase: guaB (NQ550_04990).
- Xanthosine 5'-phosphate <=> Xanthine. Xanthosine 5'-phosphate + Diphosphate <=> Xanthine + 5-Phospho-alpha-D-ribose 1-diphosphate (R02142, EC 2.4.2.22, 2.4.2.8). Catalysed by hypoxanthine phosphoribosyltransferase: hpt (NQ550_04550); xanthine phosphoribosyltransferase: NQ550_15115.
- Xanthosine <=> Xanthine. Xanthosine + Orthophosphate <=> Xanthine + alpha-D-Ribose 1-phosphate (R02297, EC 2.4.2.1). Catalysed by purine-nucleoside phosphorylase: deoD (NQ550_02260).
- L-Asparagine <=> L-Aspartate. ATP + L-Aspartate + Ammonia <=> AMP + Diphosphate + L-Asparagine (R00483, EC 6.3.1.1). Catalysed by aspartate--ammonia ligase: asnA (NQ550_17135).
- Sulfate <=> Adenylyl sulfate. ATP + Sulfate <=> Diphosphate + Adenylyl sulfate (R00529, EC 2.7.7.4). Catalysed by bifunctional enzyme CysN/CysC: NQ550_19050; sulfate adenylyltransferase subunit 2: cysD (NQ550_19055).
- L-Asparagine <=> L-Aspartate. ATP + L-Aspartate + L-Glutamine + H2O <=> AMP + Diphosphate + L-Asparagine + L-Glutamate (R00578, EC 6.3.5.4). Catalysed by asparagine synthase (glutamine-hydrolysing): asnB (NQ550_17360).
- (S)-Lactate <=> Pyruvate. (S)-Lactate + NAD+ <=> Pyruvate + NADH + H+ (R00703, EC 1.1.1.27). Catalysed by L-lactate dehydrogenase: NQ550_09250.
- Ethanol <=> Acetaldehyde. Ethanol + NAD+ <=> Acetaldehyde + NADH + H+ (R00754, EC 1.1.1.1). Catalysed by acetaldehyde dehydrogenase / alcohol dehydrogenase: adhE (NQ550_18220).
- 5-Phosphoribosylamine <=> 5-Phospho-alpha-D-ribose 1-diphosphate. 5-Phosphoribosylamine + Diphosphate + L-Glutamate <=> L-Glutamine + 5-Phospho-alpha-D-ribose 1-diphosphate + H2O (R01072, EC 2.4.2.14). Catalysed by amidophosphoribosyltransferase: NQ550_04940, purF (NQ550_06835).
- L-Leucine <=> 4-Methyl-2-oxopentanoate. L-Leucine + 2-Oxoglutarate <=> 4-Methyl-2-oxopentanoate + L-Glutamate (R01090, EC 2.6.1.42). Catalysed by branched-chain amino acid aminotransferase: NQ550_04910.
- Butanoyl-CoA <=> Crotonoyl-CoA. Butanoyl-CoA + NAD+ <=> Crotonoyl-CoA + NADH + H+ (R01171, EC 1.3.1.44). Catalysed by enoyl-[acyl-carrier protein] reductase / trans-2-enoyl-CoA reductase (NAD+): NQ550_06480.
- alpha-D-Glucose <=> beta-D-Glucose (R01602, EC 5.1.3.3). Catalysed by aldose 1-epimerase: NQ550_10795.
- beta-D-Glucose <=> beta-D-Glucose 6-phosphate. ATP + beta-D-Glucose <=> ADP + beta-D-Glucose 6-phosphate (R01600, EC 2.7.1.2). Catalysed by glucokinase: NQ550_03525.
- alpha-D-Glucose <=> alpha-D-Glucose 6-phosphate. ATP + alpha-D-Glucose <=> ADP + alpha-D-Glucose 6-phosphate (R01786, EC 2.7.1.2). Catalysed by glucokinase: NQ550_03525.
- N-Acetylornithine <=> N-Acetyl-L-glutamate 5-semialdehyde. N-Acetylornithine + 2-Oxoglutarate <=> N-Acetyl-L-glutamate 5-semialdehyde + L-Glutamate (R02283, EC 2.6.1.11). Catalysed by acetylornithine/N-succinyldiaminopimelate aminotransferase: NQ550_02405.
- Prunasin <=> Mandelonitrile. Prunasin + H2O <=> Mandelonitrile + D-Glucose (R02558, EC 3.2.1.21). Catalysed by beta-glucosidase: NQ550_05070, NQ550_06185, NQ550_17005, NQ550_17915, NQ550_18465.
- Prunasin <=> Amygdalin. Prunasin + D-Glucose <=> Amygdalin + H2O (R02985, EC 3.2.1.21). Catalysed by beta-glucosidase: NQ550_05070, NQ550_06185, NQ550_17005, NQ550_17915, NQ550_18465.
- 5-Phosphoribosylamine <=> 5'-Phosphoribosylglycinamide. ATP + 5-Phosphoribosylamine + Glycine <=> ADP + Orthophosphate + 5'-Phosphoribosylglycinamide (R04144, EC 6.3.4.13). Catalysed by phosphoribosylamine---glycine ligase: purD (NQ550_05990).
- 5'-Phosphoribosylglycinamide <=> 5'-Phosphoribosyl-N-formylglycinamide. 10-Formyltetrahydrofolate + 5'-Phosphoribosylglycinamide <=> Tetrahydrofolate + 5'-Phosphoribosyl-N-formylglycinamide (R04325, EC 2.1.2.2). Catalysed by phosphoribosylglycinamide formyltransferase 1: purN (NQ550_05985).
- 5'-Phosphoribosyl-N-formylglycinamide <=> 2-(Formamido)-N1-(5'-phosphoribosyl)acetamidine. ATP + 5'-Phosphoribosyl-N-formylglycinamide + L-Glutamine + H2O <=> ADP + Orthophosphate + 2-(Formamido)-N1-(5'-phosphoribosyl)acetamidine + L-Glutamate (R04463, EC 6.3.5.3). Catalysed by phosphoribosylformylglycinamidine synthase: NQ550_15090.
- 2-(Formamido)-N1-(5'-phosphoribosyl)acetamidine <=> Aminoimidazole ribotide. ATP + 2-(Formamido)-N1-(5'-phosphoribosyl)acetamidine <=> ADP + Orthophosphate + Aminoimidazole ribotide (R04208, EC 6.3.3.1). Catalysed by phosphoribosylformylglycinamidine cyclo-ligase: purM (NQ550_05980).
- 5-Carboxyamino-1-(5-phospho-D-ribosyl)imidazole <=> 1-(5-Phospho-D-ribosyl)-5-amino-4-imidazolecarboxylate (R07405, EC 5.4.99.18). Catalysed by 5-(carboxyamino)imidazole ribonucleotide mutase: purE (NQ550_05975).
- 1-(5-Phospho-D-ribosyl)-5-amino-4-imidazolecarboxylate <=> 1-(5'-Phosphoribosyl)-5-amino-4-(N-succinocarboxamide)-imidazole. ATP + 1-(5-Phospho-D-ribosyl)-5-amino-4-imidazolecarboxylate + L-Aspartate <=> ADP + Orthophosphate + 1-(5'-Phosphoribosyl)-5-amino-4-(N-succinocarboxamide)-imidazole (R04591, EC 6.3.2.6). Catalysed by phosphoribosylaminoimidazole-succinocarboxamide synthase: NQ550_09345.
- 1-(5'-Phosphoribosyl)-5-amino-4-(N-succinocarboxamide)-imidazole <=> 1-(5'-Phosphoribosyl)-5-amino-4-imidazolecarboxamide. 1-(5'-Phosphoribosyl)-5-amino-4-(N-succinocarboxamide)-imidazole <=> Fumarate + 1-(5'-Phosphoribosyl)-5-amino-4-imidazolecarboxamide (R04559, EC 4.3.2.2). Catalysed by adenylosuccinate lyase: purB (NQ550_14540).
- 1-(5'-Phosphoribosyl)-5-amino-4-imidazolecarboxamide <=> 1-(5'-Phosphoribosyl)-5-formamido-4-imidazolecarboxamide. 10-Formyltetrahydrofolate + 1-(5'-Phosphoribosyl)-5-amino-4-imidazolecarboxamide <=> Tetrahydrofolate + 1-(5'-Phosphoribosyl)-5-formamido-4-imidazolecarboxamide (R04560, EC 2.1.2.3). Catalysed by phosphoribosylaminoimidazolecarboxamide formyltransferase / IMP cyclohydrolase: NQ550_05005.
- Links Sinigrin and Sinigrin-6-phosphate. Sinigrin + Protein N(pi)-phospho-L-histidine <=> Sinigrin-6-phosphate + Protein histidine (R13791, EC 2.7.1.-). Catalysed by beta-glucoside PTS system EIICBA component: NQ550_18770.
- D-Fructose <=> D-Fructose 6-phosphate. ATP + D-Fructose <=> ADP + D-Fructose 6-phosphate (R00760, EC 2.7.1.4). Catalysed by fructokinase: NQ550_11700.
- Sucrose <=> D-Fructose. Sucrose + H2O <=> D-Fructose + D-Glucose (R00801, EC 3.2.1.20, 3.2.1.26). Catalysed by alpha-glucosidase: NQ550_04560, NQ550_04875, NQ550_05720; beta-fructofuranosidase: NQ550_00225, NQ550_15945.
- Sinigrin-6-phosphate + H2O <=> Allyl isothiocyanate + Sulfate + D-Glucose 6-phosphate (R13792, EC 3.2.1.86). Catalysed by 6-phospho-beta-glucosidase: NQ550_07995, NQ550_18765.

## Other genes on the map
- ppdK (NQ550_11620): pyruvate, phosphate dikinase [K01006; EC 2.7.9.1]
- plsX (NQ550_07600): phosphate acyltransferase PlsX [K03621; EC 2.3.1.274]
- aguB (NQ550_02075): N-carbamoylputrescine amidase [K12251; EC 3.5.1.53]

The pathway described above: Biosynthesis of secondary metabolites - Blautia wexlerae
KEGG pathway bwx01110

## Modules complete in this genome
- Lysine biosynthesis, DAP aminotransferase pathway, aspartate => lysine (M00527)
- Valine/isoleucine biosynthesis, pyruvate => valine / 2-oxobutanoate => isoleucine (M00019)
- Cysteine biosynthesis, serine => cysteine (M00021)
- Tryptophan biosynthesis, chorismate => tryptophan (M00023)
- Threonine biosynthesis, aspartate => homoserine => threonine (M00018)
- Leucine biosynthesis, 2-oxoisovalerate => 2-oxoisocaproate (M00432)
- dTDP-L-Rha biosynthesis, Glc-1P => dTDP-L-Rha (M00793)
